Primary bile acid biosynthesis in Gordonia bronchialis (strain ATCC 25592 / DSM 43247 / JCM 3198 / NCTC 10667)
Subsystem of Path2Models BMID000000140559, a genome-scale metabolic model of Gordonia bronchialis (strain ATCC 25592 / DSM 43247 / JCM 3198 / NCTC 10667). It holds 6 reactions and 6 genes.
The model assigns no subsystems; reactions are grouped by the KEGG pathway of their KEGG reaction, so a group may be only a fragment of its pathway. Arrows are two-way because the pipeline did not curate directions.

1. 3alpha,7alpha-dihydroxy-5beta-cholestanoyl-CoA 25-epimerase, EC 5.1.99.4
   (25R)-3alpha,7alpha-dihydroxy-5beta-cholestan-26-oyl-CoA(4-) <-> (25S)-3α,7α-dihydroxy-5β-cholestanoyl-CoA  (intracellular)
   Genes: Gbro_3775 or MetaCyc_GHJF_3819_MONOMER

2. 3alpha,7alpha,12alpha-trihydroxy-5beta-cholestan-26-oyl-CoA 25-epimerase, EC 5.1.99.4
   (25R)-3alpha,7alpha,12alpha-trihydroxy-5beta-cholestan-26-oyl-CoA(4-) <-> (25S)-3α,7α,12α-trihydroxy-5β-cholestanoyl-CoA  (intracellular)
   Genes: Gbro_3775 or MetaCyc_GHJF_3819_MONOMER

3. Glycocholate amidohydrolase, EC 3.5.1.24
   glycocholate + H2O <-> glycine + cholate  (intracellular)
   Genes: Gbro_0747 or MetaCyc_GHJF_754_MONOMER

4. Taurocholate amidohydrolase, EC 3.5.1.24
   H2O + Taurocholate <-> taurine + cholate  (intracellular)
   Genes: Gbro_0747

5. Cholate:CoA ligase (AMP-forming), EC 6.2.1.7
   diphosphate(3-) + AMP + choloyl-CoA <-> CoA + ATP + cholate  (intracellular)
   Genes: MetaCyc_GHJF_3483_MONOMER

6. 3alpha,7alpha,24-trihydroxy-5beta-cholestanoyl-CoA hydro-lyase [3alpha,7alpha-dihydroxy-5beta-cholest-24-enoyl-CoA-forming], EC 4.2.1.107
   H2O + (24E)-3α,7α-dihydroxy-5β-cholest-24-enoyl-CoA <-> (24R,25R)-3α,7α,24-trihydroxy-5β-cholestanoyl CoA  (intracellular)
   Genes: MetaCyc_GHJF_901_MONOMER

Genes: Gbro_3775, MetaCyc_GHJF_3819_MONOMER, Gbro_0747, MetaCyc_GHJF_754_MONOMER, MetaCyc_GHJF_3483_MONOMER, MetaCyc_GHJF_901_MONOMER